One subsystem of blankName (saracardoso/Metabolic_Models), a genome-scale metabolic model of Homo sapiens: 62 reactions and 22 genes.

reaction | equation | compartment | EC | gene rule | PMID
MAR00709 | H2O + palmitoyl-CoA => CoA + H+ + palmitate | peroxisome | 3.1.2.2, 3.1.2.22 | ACOT7 or ACOT2 or PPT1 or BAAT or ACOT4 or ACOT1 or ACOT6 or PPT2 or EGFL8 | 10092594, 6151837 Closed in the default model.
MAR02172 | dodecanoyl-[ACP] + H2O => [ACP] + H+ + lauric acid | cytosol | 3.1.2.14, 3.1.2.21 | OLAH or FASN | - Closed in the default model.
MAR02150 | [ACP] + acetyl-CoA => acetyl-[ACP] + CoA | cytosol | 2.3.1.85 | FASN | 11750882, 4452359, 6137188, 7567999, 7834997, 8962082
MAR02151 | [ACP] + malonyl-CoA => CoA + malonyl-[ACP] | cytosol | 2.3.1.85, 2.3.1.39 | MCAT or FASN | 11750882, 12882974, 4452359, 6137188, 7567999, 7834997, 8962082
3-Oxoacyl-Acp Synthase, Mitochondrial Polyunsaturated Fatty Acid Biosynthesis | H+ + hexadecanoyl-[ACP] + malonyl-[ACP] => [ACP] + CO2 + 3-Oxostearoyl-ACP | cytosol | 2.3.1.85 | OXSM | 11750882, 4452359, 6137188, 7567999, 7834997, 8962082
Fatty Acid Synthase Polyunsaturated Fatty Acid Biosynthesis | H+ + NADPH + 3-Oxostearoyl-ACP => NADP+ + 3-Hydroxystearoyl-ACP | cytosol | 2.3.1.85 | FASN | 11750882, 4452359, 6137188, 7567999, 7834997, 8962082
Fatty Acid Synthase Polyunsaturated Fatty Acid Biosynthesis | 3-Hydroxystearoyl-ACP => H2O + (2E)-Octadecenoyl-ACP | cytosol | 2.3.1.85 | FASN | 7567999
Fatty Acid Synthase Polyunsaturated Fatty Acid Biosynthesis | H+ + NADPH + (2E)-Octadecenoyl-ACP => NADP+ + Stearoyl-ACP | cytosol | 2.3.1.85 | FASN | 7567999
Oleoyl-Acp Hydrolase | H2O + Stearoyl-ACP => [ACP] + H+ + stearate | cytosol | 2.3.1.85 | OLAH | 7567999
MAR02177 | H2O + tetradecanoyl-[ACP] => [ACP] + H+ + myristic acid | cytosol | 3.1.2.14, 2.3.1.85 | OLAH or FASN | - Closed in the default model.
MAR02182 | H2O + hexadecanoyl-[ACP] => [ACP] + H+ + palmitate | cytosol | 3.1.2.14, 2.3.1.85 | OLAH or FASN | 7567999 Closed in the default model.
Fas180 | 3 H+ + malonyl-CoA + 2 NADPH + palmitate => CO2 + CoA + H2O + 2 NADP+ + stearate | cytosol | 2.7.1.91 | - | 22041191 Closed in the default model.
MAR02248 | H2O + tridecanoyl-[ACP] => [ACP] + H+ + tridecylic acid | cytosol | 3.1.2.14, 2.3.1.85 | OLAH or FASN | - Closed in the default model.
MAR02253 | H2O + pentadecanoyl-[ACP] => [ACP] + H+ + pentadecylic acid | cytosol | 3.1.2.14, 2.3.1.85 | OLAH or FASN | - Closed in the default model.
MAR02258 | H2O + heptadecanoyl-[ACP] => [ACP] + H+ + margaric acid | cytosol | 3.1.2.14, 2.3.1.85 | OLAH or FASN | -
Fatty Acyl Coenzyme A Desaturase (N-C18:2CoA -> N-C18:3CoA) | H+ + linolenoyl-CoA + NADH + O2 => (6Z,9Z,12Z,15Z)-octadecatetraenoyl-CoA + 2 H2O + NAD+ | cytosol | 1.14.19.1 | FADS2 | -
Fatty-Acyl Coenzyme A Elongation (N-C20:4CoA) | (6Z,9Z,12Z,15Z)-octadecatetraenoyl-CoA + 5 H+ + malonyl-CoA + 4 NADPH + O2 => (8Z,11Z,14Z,17Z)-eicosatetraenoyl-CoA + CO2 + CoA + 3 H2O + 4 NADP+ | cytosol | 2.3.1.86 | ELOVL5 or ELOVL4 or ELOVL6 or ELOVL2 | 11138005, 15189125 Closed in the default model.
Fatty Acyl Coenzyme A Desaturase (N-C20:4CoA -> N-C20:5CoA) | (8Z,11Z,14Z,17Z)-eicosatetraenoyl-CoA + H+ + NADH + O2 => (5Z,8Z,11Z,14Z,17Z)-eicosapentaenoyl-CoA + 2 H2O + NAD+ | cytosol | 1.14.19.1 | FADS1 | -
Fatty-Acyl Coenzyme A Elongation (N-C20:5CoA) | (5Z,8Z,11Z,14Z,17Z)-eicosapentaenoyl-CoA + 5 H+ + malonyl-CoA + 4 NADPH + O2 => (7Z,10Z,13Z,16Z,19Z)-docosapentaenoyl-CoA + CO2 + CoA + 3 H2O + 4 NADP+ | cytosol | 2.3.1.86 | ELOVL5 or ELOVL4 or ELOVL6 or ELOVL2 | 11138005, 15189125 Closed in the default model.
Fatty Acyl Coenzyme A Desaturase (N-C18:2CoA -> N-C18:3CoA) | H+ + linoleoyl-CoA + NADH + O2 => gamma-linolenoyl-CoA + 2 H2O + NAD+ | cytosol | 1.14.99.25 | FADS2 or FADS1 | -
Fatty-Acyl Coenzyme A Elongation (N-C18:3CoA) | gamma-linolenoyl-CoA + 5 H+ + malonyl-CoA + 4 NADPH + O2 => CO2 + CoA + dihomo-gamma-linolenoyl-CoA + 3 H2O + 4 NADP+ | cytosol | 2.3.1.86 | ELOVL5 or ELOVL4 or ELOVL6 or ELOVL2 | 11138005, 15189125 Closed in the default model.
Fatty Acyl Coenzyme A Desaturase (N-C20:3CoA -> N-C20:4CoA) | dihomo-gamma-linolenoyl-CoA + H+ + NADH + O2 => arachidonyl-CoA + 2 H2O + NAD+ | cytosol | 1.14.19.1 | FADS1 | -
Fatty-Acyl Coenzyme A Elongation (N-C20:4CoA) | arachidonyl-CoA + 5 H+ + malonyl-CoA + 4 NADPH + O2 => (7Z,10Z,13Z,16Z)-docosatetraenoyl-CoA + CO2 + CoA + 3 H2O + 4 NADP+ | cytosol | 2.3.1.86 | ELOVL5 or ELOVL4 or ELOVL6 or ELOVL2 | 11138005, 15189125 Closed in the default model.
Fatty Acyl Coenzyme A Desaturase (N-C22:4CoA -> N-C22:5CoA) | H+ + NADH + O2 + (7Z,10Z,13Z,16Z)-docosatetraenoyl-CoA => (4Z,7Z,10Z,13Z,16Z)-docosapentaenoyl-CoA + 2 H2O + NAD+ | peroxisome | 1.14.19.1 | - | -
Fatty Acyl Coenzyme A Desaturase (N-C22:5CoA -> N-C22:6CoA) | H+ + NADH + O2 + (7Z,10Z,13Z,16Z,19Z)-docosapentaenoyl-CoA => (4Z,7Z,10Z,13Z,16Z,19Z)-docosahexaenoyl-CoA + 2 H2O + NAD+ | peroxisome | 1.14.19.1 | - | -
Fatty Acyl Coenzyme A Synthase (N-C8:0CoA), Lumped Reaction | acetyl-CoA + 9 H+ + 3 malonyl-CoA + 6 NADPH => 3 CO2 + 3 CoA + 3 H2O + 6 NADP+ + octanoyl-CoA | cytosol | 2.3.1.86 | FASN | 11756679, 15507492, 2669958
Fatty Acyl Coenzyme A Synthase (N-C10:0CoA) | 3 H+ + malonyl-CoA + 2 NADPH + octanoyl-CoA => CO2 + CoA + decanoyl-CoA + H2O + 2 NADP+ | cytosol | 2.3.1.86 | - | 11756679, 15507492, 2669958 Closed in the default model.
Fatty-Acyl Coenzyme A Synthase (N-C12:0CoA) | decanoyl-CoA + 3 H+ + malonyl-CoA + 2 NADPH => CO2 + CoA + H2O + lauroyl-CoA + 2 NADP+ | cytosol | 2.3.1.86 | - | 11756679, 15507492 Closed in the default model.
Fatty-Acyl Coenzyme A Synthase (N-C14:0CoA) | 3 H+ + lauroyl-CoA + malonyl-CoA + 2 NADPH => CO2 + CoA + H2O + myristoyl-CoA + 2 NADP+ | cytosol | 2.3.1.86 | - | 11756679, 15507492, 2669958 Closed in the default model.
Fatty-Acyl Coenzyme A Synthase (N-C16:0CoA) | 3 H+ + malonyl-CoA + myristoyl-CoA + 2 NADPH => CO2 + CoA + H2O + 2 NADP+ + palmitoyl-CoA | cytosol | 2.3.1.86 | - | 11756679, 15507492, 2669958 Closed in the default model.
Palmitoyl Coenzyme A Desaturase (N-C16:0CoA -> N-C16:1CoA) | H+ + NADH + O2 + palmitoyl-CoA => 2 H2O + NAD+ + palmitoleoyl-CoA | cytosol | 1.14.19.1 | SCD | 14967823
RE3241C | H+ + malonyl-CoA + palmitoleoyl-CoA => CO2 + CoA + 3-Oxo-Cis-9-Octadecenoyl Coenzyme A | cytosol | 2.3.1.16 | ELOVL5 or ELOVL4 or ELOVL6 or ELOVL2 | 10970790 Closed in the default model.
RE3242C | H+ + NADPH + 3-Oxo-Cis-9-Octadecenoyl Coenzyme A => NADP+ + 3(S)-Hydroxy-Cis-9-Octadecenoyl Coenzyme A | cytosol | 2.3.1.16 | - | 10970790 Closed in the default model.
RE3243C | 3(S)-Hydroxy-Cis-9-Octadecenoyl Coenzyme A => H2O + Trans,Cis-2,9-Octadecadienoyl Coenzyme A | cytosol | 4.2.1.17 | - | 10970790, 11567032, 2114179 Closed in the default model.
RE3244C | H+ + NADPH + Trans,Cis-2,9-Octadecadienoyl Coenzyme A => NADP+ + oleoyl-CoA | cytosol | 5.1.99.4 | - | 10970790 Closed in the default model.
Fatty Acyl Coenzyme A Desaturase (N-C18:1CoA -> N-C18:2CoA) | H+ + NADH + O2 + oleoyl-CoA => (6Z,9Z)-octadecadienoyl-CoA + 2 H2O + NAD+ | cytosol | 1.14.99.25 | FADS2 | -
Fatty-Acyl Coenzyme A Synthase (N-C18:0CoA) | 3 H+ + malonyl-CoA + 2 NADPH + palmitoyl-CoA => CO2 + CoA + H2O + 2 NADP+ + stearoyl-CoA | cytosol | 2.3.1.86 | - | 11756679, 15507492, 2669958 Closed in the default model.
Stearoyl Coenzyme A Desaturase (N-C18:0CoA -> N-C18:1CoA) | H+ + NADH + O2 + stearoyl-CoA => 2 H2O + NAD+ + oleoyl-CoA | cytosol | 1.14.19.1 | SCD | 14967823
Stearoyl Coenzyme A Desaturase (N-C18:0CoA -> N-C18:1CoA) | H+ + NADH + O2 + stearoyl-CoA => 2 H2O + NAD+ + 11-Octadecenoyl Coenzyme A | cytosol | 1.14.19.1 | SCD | 14967823
Fatty Acyl Coenzyme A Desaturase (N-C18:1CoA -> N-C18:2CoA) | H+ + NADH + O2 + 11-Octadecenoyl Coenzyme A => (6Z,9Z)-octadecadienoyl-CoA + 2 H2O + NAD+ | cytosol | 1.14.19.1 | FADS2 | -
Stearoyl Coenzyme A Desaturase (N-C18:0CoA -> N-C18:1CoA) | H+ + NADH + O2 + stearoyl-CoA => (2E)-octadecenoyl-CoA + 2 H2O + NAD+ | cytosol | 1.14.19.1 | SCD | 14967823
Fatty Acyl Coenzyme A Desaturase (N-C18:1CoA -> N-C18:2CoA) | (2E)-octadecenoyl-CoA + H+ + NADH + O2 => (6Z,9Z)-octadecadienoyl-CoA + 2 H2O + NAD+ | cytosol | 1.14.99.25 | FADS2 | -
Desaturation of Myristic Acid to 9-Tetradecenoic Acid | H+ + myristoyl-CoA + NADH + O2 => 2 H2O + NAD+ + Tetradecenoyl Coenzyme A (N-C14:1) | cytosol | 1.14.19.1 | FADS2 | -
B-Ketoacyl Synthetase (Palmitate, N-C16:0) | acetyl-CoA + 20 H+ + 7 malonyl-CoA + 14 NADPH => 7 CO2 + 8 CoA + 6 H2O + 14 NADP+ + palmitate | cytosol | 2.3.1.85 | - | 11756679, 15507492, 2669958 Closed in the default model.
(3R)-3-Hydroxytetradecanoyl-[Acyl-Carrier-Protein]:NADP+ Oxidoreductase Fatty Acid Biosynthesis | HMA + NADP+ => 3-oxotetradecanoyl-[ACP] + H+ + NADPH | cytosol | 2.3.1.85 | FASN | 11750882, 4452359, 6137188, 7567999, 7834997, 8962082
RE0569E | H+ + malonyl-CoA + eicosanoyl-CoA => CO2 + CoA + 3-oxodocosanoyl-CoA | extracellular | - | LOXL2 | 10479480 Closed in the default model.
RE3241R | H+ + malonyl-CoA + palmitoleoyl-CoA => CO2 + CoA + 3-Oxo-Cis-9-Octadecenoyl Coenzyme A | endoplasmic reticulum | 2.3.1.16 | ELOVL5 or ELOVL1 or ELOVL6 or ELOVL2 | 10970790
RE3242R | H+ + NADPH + 3-Oxo-Cis-9-Octadecenoyl Coenzyme A <=> NADP+ + 3(S)-Hydroxy-Cis-9-Octadecenoyl Coenzyme A | endoplasmic reticulum | 4.2.1.17 | ELOVL1 | 10970790
RE3243R | 3(S)-Hydroxy-Cis-9-Octadecenoyl Coenzyme A <=> H2O + Trans,Cis-2,9-Octadecadienoyl Coenzyme A | endoplasmic reticulum | 4.2.1.17 | ELOVL1 | 10970790, 11567032, 2114179
RE3244R | H+ + NADPH + Trans,Cis-2,9-Octadecadienoyl Coenzyme A <=> NADP+ + oleoyl-CoA | endoplasmic reticulum | - | ELOVL1 | 10970790
RE3224R | H+ + malonyl-CoA + oleoyl-CoA => CO2 + CoA + 3-oxo-11-cis-eicosenoyl-CoA | endoplasmic reticulum | - | ELOVL5 or ELOVL1 or ELOVL6 or ELOVL2 | 10970790
RE3227R | H+ + NADPH + 3-oxo-11-cis-eicosenoyl-CoA <=> NADP+ + 3(S)-hydroxy-11-cis-eicosenoyl-CoA | endoplasmic reticulum | - | ELOVL1 | 10970790
RE3228R | 3(S)-hydroxy-11-cis-eicosenoyl-CoA <=> H2O + trans,cis-2,11-eicosadienoyl-CoA | endoplasmic reticulum | - | ELOVL1 | 10970790
RE3229R | H+ + NADPH + trans,cis-2,11-eicosadienoyl-CoA <=> (11Z)-eicosenoyl-CoA + NADP+ | endoplasmic reticulum | - | ELOVL1 | 10970790
RE3225R | (11Z)-eicosenoyl-CoA + H+ + malonyl-CoA => CO2 + CoA + 3-oxo-13cis-docosenoyl-CoA | endoplasmic reticulum | - | ELOVL5 or ELOVL1 or ELOVL6 or ELOVL2 | 10970790
RE3230R | H+ + NADPH + 3-oxo-13cis-docosenoyl-CoA <=> NADP+ + 3(S)-hydroxy-13-cis-docosenoyl-CoA | endoplasmic reticulum | - | ELOVL1 | 10970790
RE3231R | 3(S)-hydroxy-13-cis-docosenoyl-CoA <=> H2O + trans,cis-2,13-docosadienoyl-CoA | endoplasmic reticulum | - | ELOVL1 | 10970790
RE3232R | H+ + NADPH + trans,cis-2,13-docosadienoyl-CoA <=> (13Z)-docosenoyl-CoA + NADP+ | endoplasmic reticulum | - | ELOVL1 | 10970790
RE3226R | (13Z)-docosenoyl-CoA + H+ + malonyl-CoA => CO2 + CoA + 3-oxo-cis-15-tetracosaenoyl-CoA | endoplasmic reticulum | - | ELOVL5 or ELOVL1 or ELOVL6 or ELOVL2 | 10970790
RE3234R | H+ + NADPH + 3-oxo-cis-15-tetracosaenoyl-CoA <=> NADP+ + 3(S)-hydroxy-cis-15-tetracosaenoyl-CoA | endoplasmic reticulum | 1.1.1.35 | ELOVL1 | 10970790
RE3235R | 3(S)-hydroxy-cis-15-tetracosaenoyl-CoA <=> H2O + trans,cis-2,15-tetracosadienoyl-CoA | endoplasmic reticulum | 1.1.1.35 | ELOVL1 | 10970790
RE3236R | H+ + NADPH + trans,cis-2,15-tetracosadienoyl-CoA <=> (15Z)-tetracosenoyl-CoA + NADP+ | endoplasmic reticulum | - | ELOVL1 | 10970790

Genes: ACOT7, ACOT2, PPT1, BAAT, ACOT4, ACOT1, ACOT6, PPT2, EGFL8, FASN, MCAT, OLAH, SCD, FADS2, FADS1, ELOVL5, ELOVL4, ELOVL6, ELOVL2, OXSM, LOXL2, ELOVL1

Subsystem: Fatty acid biosynthesis